One subsystem of Lactobacillus plantarum strain Nizo2262 (Tjmoutinho/Lactobacillus), a genome-scale metabolic model of Lactiplantibacillus plantarum: 4 reactions and 3 genes.
The model file names no subsystems; reactions are grouped by the subsystem or pathway that their identifiers have in BiGG, VMH, KEGG or MetaCyc, so a group may be only a fragment of its pathway.

- H2O + H+ + Cyromazine <-> NH3 + N-Cyclopropylammeline in the cytosol. rxn04779 (EC 3.5.4.-), encoded by 1590_._236_._peg_._799.
- H2O + H+ + N-Cyclopropylammeline <-> NH3 + N-Cyclopropylammelide in the cytosol. rxn04780 (EC 3.5.4.-), encoded by 1590_._236_._peg_._799.
- H2O + H+ + N-Cyclopropylammelide <-> Cyanuric acid + Cyclopropylamine in the cytosol. rxn04781 (EC 3.5.4.-), encoded by 1590_._236_._peg_._799.
- H2O + Biuret <-> NH3 + Allophanate in the cytosol. biuret amidohydrolase (EC 3.5.1.84), encoded by 1590_._236_._peg_._2462 or 1590_._236_._peg_._693.

Subsystem: Atrazine degradation